Carbon fixation in photosynthetic organisms in Pectobacterium carotovorum subsp. carotovorum PCC21
Subsystem of Path2Models BMID000000142337, a genome-scale metabolic model of Pectobacterium carotovorum subsp. carotovorum PCC21. It holds 20 reactions and 26 genes.
The model assigns no subsystems; reactions are grouped by the KEGG pathway of their KEGG reaction, so a group may be only a fragment of its pathway. Arrows are two-way because the pipeline did not curate directions.

1. D-fructose-1,6-bisphosphate D-glyceraldehyde-3-phosphate-lyase (glycerone-phosphate-forming) (MNXR2184_i), EC 4.1.2.13
   D-fructofuranose 1,6-bisphosphate(4-) <=> D-glyceraldehyde 3-phosphate + glycerone phosphate  (intracellular)
   Genes: PCC21_003370 or PCC21_003380 or PCC21_036860

2. D-glyceraldehyde-3-phosphate:NAD+ oxidoreductase (phosphorylating) (MNXR2549_i), EC 1.2.1.12, 1.2.1.13, 1.2.1.59
   H(+) + NADH(2-) + 3-phosphonato-D-glyceroyl phosphate(4-) <=> D-glyceraldehyde 3-phosphate + NAD(+) + phosphate  (intracellular)
   Genes: PCC21_020260

3. D-glyceraldehyde-3-phosphate aldose-ketose-isomerase (MNXR5115_i), EC 5.3.1.1
   glycerone phosphate <=> D-glyceraldehyde 3-phosphate  (intracellular)
   Genes: PCC21_007720 or PCC21_040560

4. Sedoheptulose-7-phosphate:D-glyceraldehyde-3-phosphate glycolaldehyde transferase (MNXR56324_i), EC 2.2.1.1
   sedoheptulose 7-phosphate(2-) + D-glyceraldehyde 3-phosphate <=> D-xylulose 5-phosphate(2-) + D-ribose 5-phosphate  (intracellular)
   Genes: PCC21_007660 or PCC21_021970 or PCC21_021980 or PCC21_024690 or PCC21_024700

5. D-ribose-5-phosphate aldose-ketose-isomerase (MNXR55894_i), EC 5.3.1.20, 5.3.1.6
   D-ribulose 5-phosphate(2-) <=> D-ribose 5-phosphate  (intracellular)
   Genes: PCC21_007680 or PCC21_036810

6. D-Ribulose-5-phosphate 3-epimerase (MNXR4653_i), EC 5.1.3.1
   D-xylulose 5-phosphate(2-) <=> D-ribulose 5-phosphate(2-)  (intracellular)
   Genes: PCC21_038720

7. ATP:D-ribulose-5-phosphate 1-phosphotransferase (MNXR8268_i), EC 2.7.1.19
   H(+) + D-ribulose 1,5-bisphosphate(4-) + ADP <=> D-ribulose 5-phosphate(2-) + ATP  (intracellular)
   Genes: PCC21_038420

8. D-Fructose 6-phosphate:D-glyceraldehyde-3-phosphate glycolaldehyde transferase (MNXR35646_i), EC 2.2.1.1
   D-xylulose 5-phosphate(2-) + D-erythrose 4-phosphate(2-) <=> D-glyceraldehyde 3-phosphate + beta-D-fructofuranose 6-phosphate(2-)  (intracellular)
   Genes: PCC21_007660 or PCC21_021970 or PCC21_021980 or PCC21_024690 or PCC21_024700

9. D-glyceraldehyde-3-phosphate:NADP+ oxidoreductase (phosphorylating) (MNXR2550_i), EC 1.2.1.13, 1.2.1.59
   H(+) + 3-phosphonato-D-glyceroyl phosphate(4-) + NADPH <=> NADP(+) + D-glyceraldehyde 3-phosphate + phosphate  (intracellular)
   Genes: PCC21_020260

10. (S)-Malate:NADP+ oxidoreductase(oxaloacetate-decarboxylating) (MNXR3471_i), EC 1.1.1.38, 1.1.1.39, 1.1.1.40, 4.1.1.3
   CO(2) + pyruvate + NADPH <=> NADP(+) + (S)-malate  (intracellular)
   Genes: PCC21_007760

11. (S)-malate:NAD+ oxidoreductase (MNXR3464_i), EC 1.1.1.299, 1.1.1.37, 1.1.1.38
   H(+) + NADH(2-) + oxaloacetate <=> NAD(+) + (S)-malate  (intracellular)
   Genes: PCC21_005780

12. (S)-malate:NAD+ oxidoreductase (decarboxylating) (MNXR3470_i), EC 1.1.1.38, 1.1.1.39, 1.1.1.40, 4.1.1.3
   NAD(+) + (S)-malate <=> NADH(2-) + CO(2) + pyruvate  (intracellular)
   Genes: PCC21_015210 or PCC21_007760

13. ATP:oxaloacetate carboxy-lyase (transphosphorylating;phosphoenolpyruvate-forming) (MNXR4383_i), EC 4.1.1.49
   CO(2) + ADP + phosphoenolpyruvate <=> ATP + oxaloacetate  (intracellular)
   Genes: PCC21_038880 or PCC21_001730

14. phosphate:oxaloacetate carboxy-lyase (adding phosphate;phosphoenolpyruvate-forming) (MNXR4381_i), EC 4.1.1.31
   H(+) + oxaloacetate + phosphate <=> CO(2) + H2O + phosphoenolpyruvate  (intracellular)
   Genes: PCC21_001730 or PCC21_038880

15. (S)-malate:NADP+ oxidoreductase (MNXR3468_i), EC 1.1.1.299, 1.1.1.82
   H(+) + oxaloacetate + NADPH <=> NADP(+) + (S)-malate  (intracellular)
   Genes: PCC21_005780

16. L-Aspartate:2-oxoglutarate aminotransferase (MNXR32641_i), EC 2.6.1.1
   oxaloacetate + L-glutamate <=> 2-oxoglutarate + L-aspartate(1-)  (intracellular)
   Genes: PCC21_028420

17. L-Alanine:2-oxoglutarate aminotransferase (MNXR32635_i), EC 2.6.1.2
   pyruvate + L-glutamate <=> 2-oxoglutarate + L-alanine zwitterion  (intracellular)
   Genes: PCC21_028420

18. D-Fructose-1,6-bisphosphate 1-phosphohydrolase (MNXR39683_i), EC 3.1.3.11
   H2O + D-fructofuranose 1,6-bisphosphate(4-) <=> beta-D-fructofuranose 6-phosphate(2-) + phosphate  (intracellular)
   Genes: PCC21_037010 or PCC21_040520 or PCC21_020170 or PCC21_040690

19. Sedoheptulose 1,7-bisphosphate D-glyceraldehyde-3-phosphate-lyase (MNXR2186_i), EC 4.1.2.-, 4.1.2.13
   D-erythrose 4-phosphate(2-) + glycerone phosphate <=> sedoheptulose 1,7-bisphosphate(4-)  (intracellular)
   Genes: PCC21_003370 or PCC21_003380 or PCC21_036860

20. ATP:3-phospho-D-glycerate 1-phosphotransferase (MNXR4189_i), EC 2.7.2.3
   3-phosphonato-D-glyceroyl phosphate(4-) + ADP <=> 3-phospho-D-glycerate + ATP  (intracellular)
   Genes: PCC21_036870

Genes: PCC21_003370, PCC21_003380, PCC21_036860, PCC21_020260, PCC21_007720, PCC21_040560, PCC21_037010, PCC21_040520, PCC21_020170, PCC21_040690, PCC21_036870, PCC21_038880, PCC21_001730, PCC21_005780, PCC21_007660, PCC21_021970, PCC21_021980, PCC21_024690, PCC21_024700, PCC21_007680, PCC21_036810, PCC21_038720, PCC21_028420, PCC21_015210, PCC21_007760, PCC21_038420